De Novo Triacylglycerol Biosynthesis TG(22:0/22:2(13Z,16Z)/18:1(11Z)) (SMP0019878, PW020753)

Organism: Homo sapiens
Category: Metabolic

Summary:
A triglyceride (TG, triacylglycerol, TAG, or triacylglyceride) is an ester derived from glycerol and three fatty acids. Triglycerides are the main constituents of body fat in humans and other animals, as well as vegetable fat. They are also present in the blood to enable the bidirectional transference of adipose fat and blood glucose from the liver, and are a major component of human skin oils. (Wikipedia) De novo biosynthesis of triglycerides is also known as the phosphatidic acid pathway, and it is mainly associated with the liver and adipose tissue. All membrane-localized enzymes are coloured dark green in the image. First, dihydroxyacetone phosphate (or glycerone phosphate) from glycolysis is used by the cytosolic enzyme glycerol-3-phosphate dehydrogenase [NAD(+)] to synthesize sn-glycerol 3-phosphate. Second, the mitochondrial outer membrane enzyme glycerol-3-phosphate acyltransferase esterifies an acyl-group to the sn-1 position of sn-glycerol 3-phosphate to form 1-acyl-sn-glycerol 3-phosphate (lysophosphatidic acid or LPA). The next three steps are localized to the endoplasmic reticulum membrane. The enzyme 1-acyl-sn-glycerol-3-phosphate acyltransferase converts LPA into phosphatidic acid (1,2-diacyl-sn-glycerol 3-phosphate) by esterifying an acyl-group to the sn-2 position of the glycerol backbone. Next, magnesium-dependent phosphatidate phosphatase catalyzes the conversion of phosphatidic acid into diacylglycerol. Last, the enzyme diacylglycerol O-acyltransferase synthesizes triacylglycerol from diacylglycerol and a fatty acyl-CoA.

Reactions and transport:
1. NADH + Dihydroxyacetone phosphate + Hydrogen Ion => NAD + Glycerol 3-phosphate; enzyme: Glycerol-3-phosphate dehydrogenase [NAD(+)], cytoplasmic (GPD1)
2. Docosanoyl-CoA + Glycerol 3-phosphate => Coenzyme A + LPA(22:0/0:0); enzyme: Glycerol-3-phosphate acyltransferase 1, mitochondrial (GPAM)
3. Docosadienoyl-CoA + LPA(22:0/0:0) => Coenzyme A + PA(22:0/22:2(13Z,16Z)); enzyme: 1-acyl-sn-glycerol-3-phosphate acyltransferase alpha (AGPAT1)
4. PA(22:0/22:2(13Z,16Z)) + Water => DG(22:0/22:2(13Z,16Z)/0:0) + Phosphate; enzyme: Phosphatidate phosphatase LPIN1 (LPIN1)
5. DG(22:0/22:2(13Z,16Z)/0:0) + cis-Vaccenoyl-CoA => Coenzyme A + TG(22:0/22:2(13Z,16Z)/18:1(11Z)); enzyme: Diacylglycerol O-acyltransferase 1 (DGAT1)

Linked pathways:
Glycolysis via Dihydroxyacetone phosphate

Proteins:
Glycerol-3-phosphate acyltransferase 1, mitochondrial (GPAM, Q9HCL2); Glycerol-3-phosphate dehydrogenase [NAD(+)], cytoplasmic (GPD1, P21695); 1-acyl-sn-glycerol-3-phosphate acyltransferase alpha (AGPAT1, Q99943); Diacylglycerol O-acyltransferase 1 (DGAT1, O75907); Phosphatidate phosphatase LPIN1 (LPIN1, Q14693)

Metabolites:
Coenzyme A; DG(22:0/22:2(13Z,16Z)/0:0); Dihydroxyacetone phosphate; Docosadienoyl-CoA; Docosanoyl-CoA; Glycerol 3-phosphate; Hydrogen Ion; LPA(22:0/0:0); NAD; NADH; PA(22:0/22:2(13Z,16Z)); Phosphate; TG(22:0/22:2(13Z,16Z)/18:1(11Z)); Water; cis-Vaccenoyl-CoA

References:
PMID 18238778, PMID 21873652, PMID 16214399, PMID 8944226, PMID 24549054, PMID 7772607, PMID 14702039, PMID 17974005